iANig1029 (ZenglerLab/AspergillusGEM): Fatty Acid Metabolism (part 1 of 2)
Organism: an organism or community that the file does not name
215 reactions and 102 genes.

- 3-Oxodecanoyl-CoA + CoA -> Acetyl-CoA + Octanoyl-CoA (n-C8:0CoA) in the _x. Acetyl CoA C acetyltransferase  octanoyl CoA   peroxisomal (EC 2.3.1.16, 2.3.1.9), encoded by ANiger1015_1364 or ANiger1015_8872 or ANiger1015_1245.
- Acetyl-CoA + L-Carnitine <-> CoA + O Acetylcarnitine in the _x. Carnitine O acetyltransferase  reverse direction  peroxisomal (EC 2.3.1.7), encoded by ANiger1015_10067 or ANiger1015_10308.
- CoA + Acetoacetyl-CoA <-> 2 Acetyl-CoA in the _x. Acetyl-CoA:acetyl-CoA C-acetyltransferase, encoded by ANiger1015_7818 or ANiger1015_1366.
- CoA + 3-Oxohexanoyl-CoA <-> Acetyl-CoA + Butanoyl-CoA in the _x. butanoyl-CoA:acetyl-CoA C-butanoyltransferase (EC 2.3.1.16, 2.3.1.9), encoded by ANiger1015_1364 or ANiger1015_8872 or ANiger1015_1245.
- CoA + 3-Oxooctanoyl-CoA <-> Acetyl-CoA + Hexanoyl-CoA (n-C6:0CoA) in the _x. Hexanoyl-CoA:acetyl-CoA C-acyltransferase (EC 2.3.1.9), encoded by ANiger1015_1364.
- Hexanoyl-CoA (n-C6:0CoA) + FAD -> FADH2 + trans-Hex-2-enoyl-CoA in the _x. Hexanoyl-CoA:(acceptor) 2,3-oxidoreductase (EC 1.3.99.3), encoded by ANiger1015_4637 or ANiger1015_4637 or ANiger1015_2615.
- H2O + trans-Hex-2-enoyl-CoA <-> (S)-3-Hydroxyhexanoyl-CoA in the _x. (S)-Hydroxyhexanoyl-CoA hydro-lyase (EC 4.2.1.17, 4.2.1.74), encoded by ANiger1015_2077 or ANiger1015_587 or ANiger1015_183 or ANiger1015_5625 or ANiger1015_8107 or ANiger1015_5625.
- NAD+ + (S)-3-Hydroxyhexanoyl-CoA <-> H+ + NADH + 3-Oxohexanoyl-CoA in the _x. (S)-hydroxyhexanoyl-CoA:NAD oxidoreductase (EC 1.1.1.211, 1.1.1.35), encoded by ANiger1015_662.
- Butanoyl-CoA + FAD -> FADH2 + Crotonoyl-CoA in the _x. Butanoyl-CoA:oxygen 2-oxidoreductase (EC 1.3.3.6, 1.3.8.1, 1.3.8.7), encoded by ANiger1015_8693 or ANiger1015_9253 or ANiger1015_8764 or ANiger1015_4637 or ANiger1015_1508.
- H2O + Crotonoyl-CoA <-> (S)-3-Hydroxybutanoyl-CoA in the _x. (S)-3-Hydroxybutanoyl-CoA hydro-lyase (EC 4.2.1.150, 4.2.1.17, 4.2.1.55), encoded by ANiger1015_2077 or ANiger1015_587 or ANiger1015_183 or ANiger1015_5625 or ANiger1015_8107 or ANiger1015_5625.
- NAD+ + (S)-3-Hydroxybutanoyl-CoA <-> H+ + NADH + Acetoacetyl-CoA in the _x. (S)-3-Hydroxybutanoyl-CoA:NAD oxidoreductase (EC 1.1.1.35), encoded by ANiger1015_662.
- ATP + CoA + Octanoate (n-C8:0) <-> AMP + Octanoyl-CoA (n-C8:0CoA) + Diphosphate in the _x. Fatty acid  CoA ligase  octanoate   peroxisomal (EC 6.2.1.3), encoded by ANiger1015_11671 or ANiger1015_11243 or ANiger1015_11243 or ANiger1015_7508 or ANiger1015_5597.
- 3 CoA + 3 H2O + 3 NAD+ + 3 O2 + Octanoyl-CoA (n-C8:0CoA) -> 4 Acetyl-CoA + 3 H+ + 3 Hydrogen peroxide + 3 NADH in the _x. Fatty acid oxidation  octanoyl CoA   peroxisomal, encoded by ANiger1015_5727 or ANiger1015_4025 or ANiger1015_7460 or ANiger1015_6737 or ANiger1015_7818 or ANiger1015_1245 or (ANiger1015_8872 and ANiger1015_4637) or ANiger1015_4158.
- Octanoyl-CoA (n-C8:0CoA) + FAD -> FADH2 + trans-Oct-2-enoyl-CoA in the _x. Octanoyl-CoA:oxygen 2-oxidoreductase (EC 1.3.3.6, 1.3.8.7, 1.3.8.8), encoded by ANiger1015_8693 or ANiger1015_9253 or ANiger1015_8764 or ANiger1015_4637 or ANiger1015_1508.
- H2O + trans-Oct-2-enoyl-CoA <-> (S)-3-Hydroxyoctanoyl-CoA in the _x. (S)-Hydroxyoctanoyl-CoA hydro-lyase (EC 4.2.1.17, 4.2.1.74), encoded by ANiger1015_2077 or ANiger1015_587 or ANiger1015_183 or ANiger1015_5625 or ANiger1015_8107 or ANiger1015_5625.
- NAD+ + (S)-3-Hydroxyoctanoyl-CoA <-> H+ + NADH + 3-Oxooctanoyl-CoA in the _x. (S)-hydroxyoctanoyl-CoA:NAD oxidoreductase (EC 1.1.1.211, 1.1.1.35), encoded by ANiger1015_662.
- 3-Oxododecanoyl-CoA + CoA -> Acetyl-CoA + Decanoyl-CoA (n-C10:0CoA) in the _x. Acetyl CoA C acyltransferase  decanoyl CoA   peroxisomal (EC 2.3.1.9), encoded by ANiger1015_1364.
- Decanoyl-CoA (n-C10:0CoA) + O2 -> Trans-Dec-2-enoyl-CoA + Hydrogen peroxide in the _x. Acyl CoA oxidase  decanoyl CoA   peroxisomal, encoded by ANiger1015_4637.
- (S)-3-Hydroxydecanoyl-CoA <-> Trans-Dec-2-enoyl-CoA + H2O in the _x. 3 hydroxyacyl CoA dehydratase  3 hydroxydecanoyl CoA   peroxisomal (EC 4.2.1.17, 4.2.1.74), encoded by ANiger1015_11359 or ANiger1015_8055 or ANiger1015_10908 or ANiger1015_929 or ANiger1015_3431 or ANiger1015_2848 or ANiger1015_7460 or ANiger1015_5686 or ANiger1015_9061.
- Trans-Dec-2-enoyl-CoA + H2O <-> (S)-3-Hydroxydecanoyl-CoA in the _x. (S)-Hydroxydecanoyl-CoA hydro-lyase (EC 4.2.1.17, 4.2.1.74), encoded by ANiger1015_2077 or ANiger1015_587 or ANiger1015_183 or ANiger1015_5625 or ANiger1015_8107 or ANiger1015_5625.
- 3-Oxodecanoyl-CoA + H+ + NADH <-> (S)-3-Hydroxydecanoyl-CoA + NAD+ in the _x. 3 hydroxyacyl CoA dehydrogenase  3 oxodecanoyl CoA   peroxisomal (EC 1.1.1.211, 1.1.1.35), encoded by ANiger1015_662.
- ATP + CoA + Decanoate (n-C10:0) <-> AMP + Decanoyl-CoA (n-C10:0CoA) + Diphosphate in the _x. Fatty acid  CoA ligase  decanoate   peroxisomal (EC 6.2.1.3), encoded by ANiger1015_11671 or ANiger1015_11243 or ANiger1015_11243 or ANiger1015_7508 or ANiger1015_5597.
- Decanoyl-CoA (n-C10:0CoA) + FAD -> Trans-Dec-2-enoyl-CoA + FADH2 in the _x. Decanoyl-CoA:(acceptor) 2,3-oxidoreductase (EC 1.3.99.3), encoded by ANiger1015_4637 or ANiger1015_4637 or ANiger1015_2615.
- 3-Oxotetradecanoyl-CoA + CoA -> Acetyl-CoA + Dodecanoyl-CoA (n-C12:0CoA) in the _x. Acetyl CoA C acetyltransferase  dodecanoyl   peroxisomal (EC 2.3.1.16, 2.3.1.9), encoded by ANiger1015_1364 or ANiger1015_8872 or ANiger1015_1245.
- Dodecanoyl-CoA (n-C12:0CoA) + O2 -> Trans-Dodec-2-enoyl-CoA + Hydrogen peroxide in the _x. Acyl CoA oxidase  dodecanoyl CoA   peroxisomal, encoded by ANiger1015_4637.
- (S)-3-Hydroxydodecanoyl-CoA <-> Trans-Dodec-2-enoyl-CoA + H2O in the _x. 3 hydroxyacyl CoA dehydratase  3 hydroxydodecanoyl CoA   peroxisomal (EC 4.2.1.17, 4.2.1.74), encoded by ANiger1015_11359 or ANiger1015_8055 or ANiger1015_10908 or ANiger1015_929 or ANiger1015_3431 or ANiger1015_2848 or ANiger1015_7460 or ANiger1015_5686 or ANiger1015_9061.
- Trans-Dodec-2-enoyl-CoA + H2O <-> (S)-3-Hydroxydodecanoyl-CoA in the _x. (S)-3-Hydroxydodecanoyl-CoA hydro-lyase (EC 4.2.1.17, 4.2.1.74), encoded by ANiger1015_2077 or ANiger1015_587 or ANiger1015_183 or ANiger1015_5625 or ANiger1015_8107 or ANiger1015_5625.
- 3-Oxododecanoyl-CoA + H+ + NADH <-> (S)-3-Hydroxydodecanoyl-CoA + NAD+ in the _x. 3 hydroxyacyl CoA dehydrogenase  3 oxodecanoyl CoA   peroxisomal (EC 1.1.1.211, 1.1.1.35), encoded by ANiger1015_662.
- ATP + CoA + Dodecanoate (n-C12:0) <-> AMP + Dodecanoyl-CoA (n-C12:0CoA) + Diphosphate in the _x. Fatty acid  CoA ligase  dodecanoate   peroxisomal (EC 6.2.1.3), encoded by ANiger1015_11671 or ANiger1015_11243 or ANiger1015_11243 or ANiger1015_7508 or ANiger1015_5597.
- Dodecanoyl-CoA (n-C12:0CoA) + FAD -> Trans-Dodec-2-enoyl-CoA + FADH2 in the _x. Lauroyl-CoA:(acceptor) 2,3-oxidoreductase (EC 1.3.3.6, 1.3.8.7, 1.3.8.8), encoded by ANiger1015_8693 or ANiger1015_9253 or ANiger1015_8764 or ANiger1015_4637 or ANiger1015_1508.
- 3-Oxohexadecanoyl-CoA + CoA -> Acetyl-CoA + Tetradecanoyl-CoA (n-C14:0CoA) in the _x. Acetyl CoA acyltransferase  tetradecanoyl CoA   peroxisomal (EC 2.3.1.155, 2.3.1.16, 2.3.1.9), encoded by ANiger1015_1364 or ANiger1015_8872 or ANiger1015_1245.
- O2 + Tetradecanoyl-CoA (n-C14:0CoA) -> Hydrogen peroxide + Trans-Tetradec-2-enoyl-CoA in the _x. Acyl CpA oxidase  tetradecanoyl CoA   peroxisomal, encoded by ANiger1015_4637.
- (S)-3-Hydroxytetradecanoyl-CoA <-> H2O + Trans-Tetradec-2-enoyl-CoA in the _x. 3 hydroxyacyl CoA dehydratase  3 hydroxytetradecanoyl CoA   peroxisomal (EC 4.2.1.17, 4.2.1.74), encoded by ANiger1015_11359 or ANiger1015_8055 or ANiger1015_10908 or ANiger1015_929 or ANiger1015_3431 or ANiger1015_2848 or ANiger1015_7460 or ANiger1015_5686 or ANiger1015_9061.
- ATP + CoA + Tetradecanoate (n-C14:0) <-> AMP + Diphosphate + Tetradecanoyl-CoA (n-C14:0CoA) in the _x. Fatty acid  CoA ligase  tetradecanoate   peroxisomal, encoded by ANiger1015_74930 or ANiger1015_11243 or ANiger1015_2078 or ANiger1015_163 or ANiger1015_74930 or ANiger1015_7508 or ANiger1015_6787 or ANiger1015_5597.
- Tetradecanoyl-CoA (n-C14:0CoA) + FAD -> Trans-Tetradec-2-enoyl-CoA + FADH2 in the _x. Tetradecanoyl-CoA:(acceptor) 2,3-oxidoreductase (EC 1.3.3.6, 1.3.8.7, 1.3.8.8), encoded by ANiger1015_8693 or ANiger1015_9253 or ANiger1015_8764 or ANiger1015_4637 or ANiger1015_1508.
- CoA + 3 Oxooctadecanoyl CoA -> Acetyl-CoA + Palmitoyl-CoA (n-C16:0CoA) in the _x. Acetyl CoA acyltransferase  hexadecanoyl CoA   peroxisomal, encoded by ANiger1015_7818 or ANiger1015_1245 or ANiger1015_1366 or ANiger1015_8872 or ANiger1015_8872.
- O2 + Palmitoyl-CoA (n-C16:0CoA) -> Hydrogen peroxide + Trans-Hexadec-2-enoyl-CoA in the _x. Acyl CoA oxidase  hexadecanoyl CoA   peroxisomal, encoded by ANiger1015_4637.
- (S)-3-Hydroxyhexadecanoyl-CoA <-> H2O + Trans-Hexadec-2-enoyl-CoA in the _x. 3 hydroxyacyl CoA dehydratase  3 hydroxyhexadecanoyl CoA   peroxisomal (EC 4.2.1.17, 4.2.1.74), encoded by ANiger1015_11359 or ANiger1015_8055 or ANiger1015_10908 or ANiger1015_929 or ANiger1015_3431 or ANiger1015_2848 or ANiger1015_7460 or ANiger1015_5686 or ANiger1015_9061.
- ATP + CoA + Hexadecanoate (n-C16:0) <-> AMP + Palmitoyl-CoA (n-C16:0CoA) + Diphosphate in the _x. Fatty acid  CoA ligase  hexadecanoate   peroxisomal (EC 6.2.1.3), encoded by ANiger1015_11671 or ANiger1015_11243 or ANiger1015_11243 or ANiger1015_7508 or ANiger1015_5597.
- Palmitoyl-CoA (n-C16:0CoA) + FAD -> Trans-Hexadec-2-enoyl-CoA + FADH2 in the _x. Palmitoyl-CoA:oxygen 2-oxidoreductase (EC 1.3.3.6, 1.3.8.7, 1.3.8.8), encoded by ANiger1015_8693 or ANiger1015_9253 or ANiger1015_8764 or ANiger1015_4637 or ANiger1015_1508.
- ATP + Choline -> ADP + H+ + Choline phosphate in the _c. Choline kinase (EC 2.7.1.32), encoded by ANiger1015_2467.
- CTP + H+ + Choline phosphate -> Diphosphate + CDPcholine in the _c. Choline phosphate cytididyltransferase (EC 2.7.7.15), encoded by ANiger1015_10802.
- 0.01 1 2 Diacylglycerol yeast specific + CDPcholine -> CMP + H+ + 0.01 Phosphatidylcholine yeast specific in the _c. Diacylglycerol cholinephosphotransferase  yeast specific, encoded by ANiger1015_7710 or ANiger1015_10038.
- CoA + O Acetylcarnitine <-> Acetyl-CoA + L-Carnitine in the _m. Carnitine O aceyltransferase  mitochondrial (EC 2.3.1.7), encoded by ANiger1015_10067 or ANiger1015_10308.
- 2 Acetyl-CoA -> Acetoacetyl-CoA + CoA in the _m. Acetyl CoA C acetyltransferase  mitochondrial (EC 2.3.1.9), encoded by ANiger1015_1364.
- Acetyl-CoA + ATP + Bicarbonate <-> ADP + H+ + Malonyl-CoA + Phosphate in the _m. Acetyl Coa carboxylase  mitochondrial (EC 6.4.1.2), encoded by ANiger1015_3339 or ANiger1015_4902 or ANiger1015_4900 or ANiger1015_5636 or ANiger1015_1530 or ANiger1015_1529.
- Acyl carrier protein + Malonyl-CoA <-> CoA + Malonyl-[acyl-carrier protein] in the _m. Malonyl CoA ACP transacylase  mitochondrial (EC 2.3.1.-, 2.3.1.0, 2.3.1.39), encoded by (ANiger1015_6732 and ANiger1015_3050) or (ANiger1015_1529 and ANiger1015_11795).
- 3 H+ + Malonyl-[acyl-carrier protein] + 2 NADPH + Octanoyl-ACP (n-C8:0ACP) -> Acyl carrier protein + CO2 + Decanoyl-ACP (n-C10:0ACP) + H2O + 2 NADP+ in the _m. Fatty acyl ACP synthase  n C100ACP   mitochondrial, encoded by ANiger1015_6548 or ANiger1015_9592.
- Acyl carrier protein + Acetyl-CoA <-> Acetyl-ACP + CoA in the _m. Acetyl CoA ACP transacylase (EC 2.3.1.-, 2.3.1.179, 2.3.1.180), encoded by ANiger1015_6548 and ANiger1015_9592 and ANiger1015_1535.
- Acetyl-ACP + 9 H+ + 3 Malonyl-[acyl-carrier protein] + 6 NADPH -> 3 Acyl carrier protein + 3 CO2 + 3 H2O + 6 NADP+ + Octanoyl-ACP (n-C8:0ACP) in the _m. Fatty acyl ACP synthase  n C80ACP   mitochondrial  lumped reaction, encoded by ANiger1015_6548 or ANiger1015_9592.
- Decanoyl-ACP (n-C10:0ACP) + 3 H+ + Malonyl-[acyl-carrier protein] + 2 NADPH -> Acyl carrier protein + CO2 + Dodecanoyl-ACP (n-C12:0ACP) + H2O + 2 NADP+ in the _m. Fatty acyl ACP synthase  n C120ACP   mitochondrial, encoded by ANiger1015_6548 or ANiger1015_9592.
- Dodecanoyl-ACP (n-C12:0ACP) + 3 H+ + Malonyl-[acyl-carrier protein] + 2 NADPH -> Acyl carrier protein + CO2 + H2O + Myristoyl-ACP (n-C14:0ACP) + 2 NADP+ in the _m. Fatty acyl ACP synthase  n C140ACP   mitochondrial, encoded by ANiger1015_6548 or ANiger1015_9592.
- 3 H+ + Malonyl-[acyl-carrier protein] + Myristoyl-ACP (n-C14:0ACP) + 2 NADPH -> Acyl carrier protein + CO2 + H2O + 2 NADP+ + Palmitoyl-ACP (n-C16:0ACP) in the _m. Fatty acyl ACP synthase  n C160ACP   mitochondrial, encoded by ANiger1015_6548 or ANiger1015_9592.
- 3 H+ + Malonyl-[acyl-carrier protein] + 2 NADPH + Palmitoyl-ACP (n-C16:0ACP) -> Acyl carrier protein + CO2 + H2O + 2 NADP+ + Octadecanoyl-ACP (n-C18:0ACP) in the _m. Fatty acyl ACP synthase  n C180ACP   mitochondrial, encoded by ANiger1015_6548 or ANiger1015_9592.
- 4 H+ + Malonyl-[acyl-carrier protein] + 3 NADPH + O2 + Palmitoyl-ACP (n-C16:0ACP) -> Acyl carrier protein + CO2 + 3 H2O + 3 NADP+ + Cis-octadec-11-enoyl-[acyl-carrier protein] (n-C18:1) in the _m. Fatty acyl ACP synthase  n C181ACP   mitochondrial, encoded by ANiger1015_6548 or ANiger1015_9592.
- 5 H+ + Malonyl-[acyl-carrier protein] + 4 NADPH + 2 O2 + Palmitoyl-ACP (n-C16:0ACP) -> Acyl carrier protein + CO2 + 5 H2O + 4 NADP+ + Octadecynoyl ACP n C182ACP in the _m. Fatty acyl ACP synthase  n C182ACP   mitochondrial, encoded by ANiger1015_6548 or ANiger1015_9592.
- 4 H+ + Malonyl-[acyl-carrier protein] + Myristoyl-ACP (n-C14:0ACP) + 3 NADPH + O2 -> Acyl carrier protein + CO2 + 3 H2O + Cis-hexadec-9-enoyl-[acyl-carrier protein] (n-C16:1) + 3 NADP+ in the _m. Fatty acyl ACP synthase  n C161ACP   mitochondrial, encoded by ANiger1015_6548 or ANiger1015_9592.
- Dodecanoyl-ACP (n-C12:0ACP) + 4 H+ + Malonyl-[acyl-carrier protein] + 3 NADPH + O2 -> Acyl carrier protein + CO2 + 3 H2O + 3 NADP+ + Cis-tetradec-7-enoyl-[acyl-carrier protein] (n-C14:1) in the _m. Fatty acyl ACP synthase  n C141ACP   mitochondrial, encoded by ANiger1015_6548 or ANiger1015_9592.
- Acetyl-CoA + Butanoyl-CoA -> CoA + 3-Oxohexanoyl-CoA in the _m. acetyl-CoA C-acyltransferase (C6:0) (EC 2.3.1.16, 2.3.1.9), encoded by ANiger1015_1364 or ANiger1015_8872 or ANiger1015_1245.
- H+ + NADH + 3-Oxohexanoyl-CoA <-> NAD+ + (S)-3-Hydroxyhexanoyl-CoA in the _m. 3-hydroxyacyl-CoA dehydrogenase (C6:0) (EC 1.1.1.211, 1.1.1.35), encoded by ANiger1015_662.
- (S)-3-Hydroxyhexanoyl-CoA <-> H2O + trans-Hex-2-enoyl-CoA in the _m. enoyl-CoA hydratase (C6:0) (EC 4.2.1.17, 4.2.1.74), encoded by ANiger1015_2077 or ANiger1015_587 or ANiger1015_183 or ANiger1015_5625 or ANiger1015_8107 or ANiger1015_5625.
- H+ + NADPH + trans-Hex-2-enoyl-CoA -> NADP+ + Hexanoyl-CoA (n-C6:0CoA) in the _m. trans-2-enoyl-CoA reductase (NADPH) (C6:0) (EC 1.3.1.8), encoded by ANiger1015_1535.
- Acetyl-CoA + Hexanoyl-CoA (n-C6:0CoA) -> CoA + 3-Oxooctanoyl-CoA in the _m. acetyl-CoA C-acyltransferase (C8:0) (EC 2.3.1.9), encoded by ANiger1015_1364.
- H+ + NADH + 3-Oxooctanoyl-CoA <-> NAD+ + (S)-3-Hydroxyoctanoyl-CoA in the _m. 3-hydroxyacyl-CoA dehydrogenase (C8:0) (EC 1.1.1.211, 1.1.1.35), encoded by ANiger1015_662.
- (S)-3-Hydroxyoctanoyl-CoA <-> H2O + trans-Oct-2-enoyl-CoA in the _m. enoyl-CoA hydratase (C8:0) (EC 4.2.1.17, 4.2.1.74), encoded by ANiger1015_2077 or ANiger1015_587 or ANiger1015_183 or ANiger1015_5625 or ANiger1015_8107 or ANiger1015_5625.
- H+ + NADPH + trans-Oct-2-enoyl-CoA -> NADP+ + Octanoyl-CoA (n-C8:0CoA) in the _m. trans-2-enoyl-CoA reductase (NADPH) (C8:0) (EC 1.3.1.38, 1.3.1.8), encoded by ANiger1015_1535.
- Acetyl-CoA + Octanoyl-CoA (n-C8:0CoA) -> CoA + 3-Oxodecanoyl-CoA in the _m. acetyl-CoA C-acyltransferase (C10:0) (EC 2.3.1.16, 2.3.1.9), encoded by ANiger1015_1364 or ANiger1015_8872 or ANiger1015_1245.
- H+ + NADH + 3-Oxodecanoyl-CoA <-> NAD+ + (S)-3-Hydroxydecanoyl-CoA in the _m. 3-hydroxyacyl-CoA dehydrogenase (C10:0) (EC 1.1.1.211, 1.1.1.35), encoded by ANiger1015_662.
- (S)-3-Hydroxydecanoyl-CoA <-> H2O + trans-Dec-2-enoyl-CoA in the _m. enoyl-CoA hydratase (C10:0) (EC 4.2.1.17, 4.2.1.74), encoded by ANiger1015_2077 or ANiger1015_587 or ANiger1015_183 or ANiger1015_5625 or ANiger1015_8107 or ANiger1015_5625.
- H+ + NADPH + trans-Dec-2-enoyl-CoA -> NADP+ + Decanoyl-CoA (n-C10:0CoA) in the _m. trans-2-enoyl-CoA reductase (NADPH) (C10:0) (EC 1.3.1.8), encoded by ANiger1015_1535.
- Acetyl-CoA + Decanoyl-CoA (n-C10:0CoA) -> CoA + 3-Oxododecanoyl-CoA in the _m. acetyl-CoA C-acyltransferase (C12:0) (EC 2.3.1.9), encoded by ANiger1015_1364.
- H+ + NADH + 3-Oxododecanoyl-CoA <-> NAD+ + (S)-3-Hydroxydodecanoyl-CoA in the _m. 3-hydroxyacyl-CoA dehydrogenase (C12:0) (EC 1.1.1.211, 1.1.1.35), encoded by ANiger1015_662.
- (S)-3-Hydroxydodecanoyl-CoA <-> H2O + trans-Dodec-2-enoyl-CoA in the _m. enoyl-CoA hydratase (C12:0) (EC 4.2.1.17, 4.2.1.74), encoded by ANiger1015_2077 or ANiger1015_587 or ANiger1015_183 or ANiger1015_5625 or ANiger1015_8107 or ANiger1015_5625.
- H+ + NADPH + trans-Dodec-2-enoyl-CoA -> NADP+ + Dodecanoyl-CoA (n-C12:0CoA) in the _m. trans-2-enoyl-CoA reductase (NADPH) (C12:0) (EC 1.3.1.38, 1.3.1.8), encoded by ANiger1015_1535.
- Acetyl-CoA + Dodecanoyl-CoA (n-C12:0CoA) -> CoA + 3-Oxotetradecanoyl-CoA in the _m. acetyl-CoA C-acyltransferase (C14:0) (EC 2.3.1.16, 2.3.1.9), encoded by ANiger1015_1364 or ANiger1015_8872 or ANiger1015_1245.
- H+ + NADH + 3-Oxotetradecanoyl-CoA <-> NAD+ + (S)-3-Hydroxytetradecanoyl-CoA in the _m. 3-hydroxyacyl-CoA dehydrogenase (C14:0) (EC 1.1.1.211, 1.1.1.35), encoded by ANiger1015_662.
- (S)-3-Hydroxytetradecanoyl-CoA <-> H2O + trans-Tetradec-2-enoyl-CoA in the _m. enoyl-CoA hydratase (C14:0) (EC 4.2.1.17, 4.2.1.74), encoded by ANiger1015_2077 or ANiger1015_587 or ANiger1015_183 or ANiger1015_5625 or ANiger1015_8107 or ANiger1015_5625.
- H+ + NADPH + trans-Tetradec-2-enoyl-CoA -> NADP+ + Tetradecanoyl-CoA (n-C14:0CoA) in the _m. trans-2-enoyl-CoA reductase (NADPH) (C14:0) (EC 1.3.1.38, 1.3.1.8), encoded by ANiger1015_1535.
- Acetyl-CoA + Tetradecanoyl-CoA (n-C14:0CoA) -> CoA + 3-Oxohexadecanoyl-CoA in the _m. acetyl-CoA C-acyltransferase (C16:0) (EC 2.3.1.155, 2.3.1.16, 2.3.1.9), encoded by ANiger1015_1364 or ANiger1015_8872 or ANiger1015_1245.
- H+ + NADH + 3-Oxohexadecanoyl-CoA <-> NAD+ + (S)-3-Hydroxyhexadecanoyl-CoA in the _m. 3-hydroxyacyl-CoA dehydrogenase (C16:0) (EC 1.1.1.211, 1.1.1.35), encoded by ANiger1015_662.
- (S)-3-Hydroxyhexadecanoyl-CoA <-> H2O + trans-Hexadec-2-enoyl-CoA in the _m. enoyl-CoA hydratase (C16:0) (EC 4.2.1.17, 4.2.1.74), encoded by ANiger1015_2077 or ANiger1015_587 or ANiger1015_183 or ANiger1015_5625 or ANiger1015_8107 or ANiger1015_5625.
- H+ + NADPH + trans-Hexadec-2-enoyl-CoA -> NADP+ + Palmitoyl-CoA (n-C16:0CoA) in the _m. trans-2-enoyl-CoA reductase (NADPH) (C16:0) (EC 1.3.1.38, 1.3.1.8), encoded by ANiger1015_1535.
- CTP + H+ + 0.01 Phosphatidate yeast specific <-> Diphosphate + 0.01 CDPdiacylglycerol yeast specific in the _m. CDP Diacylglycerol synthetase  yeast specific  mitochondrial, encoded by ANiger1015_5301.
- Glycerol 3-phosphate + 0.01 CDPdiacylglycerol yeast specific <-> CMP + H+ + 0.01 Phosphatidylglycerophosphate yeast specific in the _m. CDP diacylglycerol  serine O phosphatidyltransferae  yeast specific  mitochondrial, encoded by ANiger1015_687.
- H2O + 0.01 Phosphatidylglycerophosphate yeast specific -> Phosphate + 0.01 Phosphatidylglycerol yeast specific in the _m. Phosphatidylglycerol phosphate phosphatase A  yeast specific  mitochondrial, no gene assigned.
- 0.01 CDPdiacylglycerol yeast specific + 0.01 Phosphatidylglycerol yeast specific -> CMP + H+ + 0.01 Cardiolipin yeast specific in the _m. Cardiolipin synthase  yeast specific  mitochondrial, encoded by ANiger1015_4002.
- L-Serine + 0.01 CDPdiacylglycerol yeast specific <-> CMP + H+ + 0.01 Phosphatidylserine yeast specific in the _m. Phosphatidylserine synthase  yeast specific  mitochondrial, encoded by ANiger1015_2339 or ANiger1015_2339.
- H+ + 0.01 Phosphatidylserine yeast specific -> CO2 + 0.01 Phosphatidylethanolamine yeast specific in the _m. Phosphatidylserine decarboxylase  yeast specific  mitochondrial, encoded by ANiger1015_2712.
- Dodecanoyl-ACP (n-C12:0ACP) + H2O <-> Acyl carrier protein + Dodecanoate (n-C12:0) + H+ in the _c. Fatty-acyl-ACP hydrolase (EC 3.1.2.21), encoded by (ANiger1015_6732 and ANiger1015_3050) or (ANiger1015_1529 and ANiger1015_11795).
- Acyl carrier protein + Acetyl-CoA <-> Acetyl-ACP + CoA in the _c. Acetyl-CoA ACP transacylase (EC 2.3.1.-, 2.3.1.179, 2.3.1.180), encoded by (ANiger1015_6732 and ANiger1015_3050) or (ANiger1015_1529 and ANiger1015_11795).
- H2O + Myristoyl-ACP (n-C14:0ACP) <-> Acyl carrier protein + H+ + Tetradecanoate (n-C14:0) in the _c. Fatty-acyl-ACP hydrolase (EC 3.1.2.14), encoded by (ANiger1015_6732 and ANiger1015_3050) or (ANiger1015_1529 and ANiger1015_11795).
- H2O + Cis-tetradec-7-enoyl-[acyl-carrier protein] (n-C14:1) <-> Acyl carrier protein + H+ + Tetradecenoate (n-C14:1) in the _c. Fatty-acyl-ACP hydrolase (EC 3.1.2.14), encoded by (ANiger1015_6732 and ANiger1015_3050) or (ANiger1015_1529 and ANiger1015_11795).
- H2O + Palmitoyl-ACP (n-C16:0ACP) <-> Acyl carrier protein + H+ + Hexadecanoate (n-C16:0) in the _c. Fatty-acyl-ACP hydrolase (EC 3.1.2.14), encoded by (ANiger1015_6732 and ANiger1015_3050) or (ANiger1015_1529 and ANiger1015_11795).
- H2O + Cis-hexadec-9-enoyl-[acyl-carrier protein] (n-C16:1) <-> Acyl carrier protein + H+ + Hexadecenoate (n-C16:1) in the _c. Fatty-acyl-ACP hydrolase (EC 3.1.2.14), encoded by (ANiger1015_6732 and ANiger1015_3050) or (ANiger1015_1529 and ANiger1015_11795).
- H2O + Octadecanoyl-ACP (n-C18:0ACP) <-> Acyl carrier protein + H+ + Octadecanoate (n-C18:0) in the _c. Fatty acyl ACP hydrolase (EC 3.1.2.14), encoded by (ANiger1015_6732 and ANiger1015_3050) or (ANiger1015_1529 and ANiger1015_11795).
- H2O + Cis-octadec-11-enoyl-[acyl-carrier protein] (n-C18:1) <-> Acyl carrier protein + H+ + Octadecenoate (n-C18:1) in the _c. Fatty acyl ACP hydrolase (EC 3.1.2.14), encoded by (ANiger1015_6732 and ANiger1015_3050) or (ANiger1015_1529 and ANiger1015_11795).
- H2O + Octadecynoyl ACP n C182ACP <-> Acyl carrier protein + H+ + Octadecadienoate n C182 in the _c. Fatty acyl ACP hydrolase, encoded by (ANiger1015_6732 and ANiger1015_3050) or (ANiger1015_1529 and ANiger1015_11795).
- Acyl carrier protein + Malonyl-CoA <-> CoA + Malonyl-[acyl-carrier protein] in the _c. Malonyl-CoA-ACP transacylase (EC 2.3.1.-, 2.3.1.0, 2.3.1.39), encoded by ANiger1015_10045.
- ATP + CoA + Octadecadienoate n C182 <-> AMP + Diphosphate + Octadecynoyl CoA n C182CoA in the _c. Fatty acid  CoA ligase  octadecynoate, encoded by ANiger1015_74930 or ANiger1015_11243 or ANiger1015_2078 or ANiger1015_163 or ANiger1015_74930 or ANiger1015_7508 or ANiger1015_6787 or ANiger1015_5597.
- 0.02 Decanoyl-CoA (n-C10:0CoA) + 0.06 Dodecanoyl-CoA (n-C12:0CoA) + 0.17 Hexadecenoyl-CoA (n-C16:1CoA) + 0.24 Octadecenoyl-CoA (n-C18:1CoA) + 0.27 Palmitoyl-CoA (n-C16:0CoA) + 0.05 Stearoyl-CoA (n-C18:0CoA) + 0.1 Tetradecanoyl-CoA (n-C14:0CoA) + 0.01 1 Acyl sn glycerol 3 phosphate + 0.09 Octadecynoyl CoA n C182CoA -> CoA + 0.01 Phosphatidate yeast specific in the _c. 1 Acyl glycerol 3 phosphate acyltransferase  yeast specific, encoded by ANiger1015_3333.
- H2O + 0.01 Phosphatidate yeast specific -> Phosphate + 0.01 1 2 Diacylglycerol yeast specific in the _c. Diacylglycerol pyrophosphate phosphatase  yeast specific, encoded by ANiger1015_967 or ANiger1015_8729.
- 0.01 1 2 Diacylglycerol yeast specific + CDPethanolamine <-> CMP + H+ + 0.01 Phosphatidylethanolamine yeast specific in the _c. Ethanolaminephosphotransferase  yeast specific, encoded by ANiger1015_7710 or ANiger1015_10038.
- S-Adenosyl-L-methionine + 0.01 Phosphatidylethanolamine yeast specific -> S-Adenosyl-L-homocysteine + H+ + 0.01 Phosphatidyl N methylethanolamine yeast specific in the _c. Phosphatidylethanolamine N methyltransferase  yeast specific, encoded by ANiger1015_4410.
- S-Adenosyl-L-methionine + 0.01 Phosphatidyl N methylethanolamine yeast specific -> S-Adenosyl-L-homocysteine + H+ + 0.01 Phosphatidyl N dimethylethanolamine in the _c. Methylene fatty acyl phospholipid synthase  yeast specific, encoded by ANiger1015_10774.
- S-Adenosyl-L-methionine + 0.01 Phosphatidyl N dimethylethanolamine -> S-Adenosyl-L-homocysteine + H+ + 0.01 Phosphatidylcholine yeast specific in the _c. Phosphatidyl N methylethanolamine N methyltransferase  yeast specific, encoded by ANiger1015_10774.
- CTP + H+ + 0.01 Phosphatidate yeast specific <-> Diphosphate + 0.01 CDPdiacylglycerol yeast specific in the _c. CDP Diacylglycerol synthetase  yeast specific, encoded by ANiger1015_5301.
- Myo-Inositol + 0.01 CDPdiacylglycerol yeast specific -> CMP + H+ + 0.01 Phosphatidyl 1D myo inositol yeast specific in the _c. Phosphatidylinositol synthase  yeast specific, encoded by ANiger1015_2715.
- ATP + 0.01 Phosphatidyl 1D myo inositol yeast specific -> ADP + H+ + 0.01 Phosphatidyl 1D myo 3 inositol yeast specific in the _c. 1 phosphatidylinositol 3 kinase  yeast specific, encoded by ANiger1015_7480 or ANiger1015_491 or ANiger1015_5859.
- ATP + 0.01 Phosphatidyl 1D myo 3 inositol yeast specific -> ADP + H+ + 0.01 1 Phosphatidyl D myo inositol 3 5 bisphosphate yeast specific in the _c. Phosphatidylinositol 3 phosphate 5 kinase  yeast specfic, encoded by ANiger1015_5251.
- H2O + 0.01 1 Phosphatidyl D myo inositol 3 5 bisphosphate yeast specific -> Phosphate + 0.01 Phosphatidyl 1D myo 3 inositol yeast specific in the _c. 1 phosphatidylinositol 3 5 bisphosphate 5 phosphatase  yeast specific, encoded by ANiger1015_2724 or ANiger1015_6285 or ANiger1015_1206 or ANiger1015_8618.